blankName (saracardoso/Metabolic_Models): Steroid metabolism
Organism: Homo sapiens
73 reactions and 92 genes.

reaction | equation | compartment | EC | gene rule | PMID
MAR01644 | 3alpha,7alpha,12alpha-trihydroxy-5beta-cholest-24-enoyl-CoA + H2O -> (24R,25R)3alpha,7alpha,12alpha,24-tetrahydroxy-5beta-cholestanoyl-CoA | mitochondria | 4.2.1.107 | ACAA1 and EHHADH and HSD17B4 | 10709654
MAR01651 | (24R,25R)3alpha,7alpha,12alpha,24-tetrahydroxy-5beta-cholestanoyl-CoA + NAD+ <-> 3alpha,7alpha,12alpha-trihydroxy-5beta-24-oxocholestanoyl-CoA + H+ + NADH | mitochondria | 1.1.1.35, 1.1.1.211 | HSD17B10 and HADHA and HADH | 10709654
MAR01920 | cholesterol-sulfate + H2O -> cholesterol + H+ + sulfate | cytosol | 3.1.6.2 | STS | 1606923, 10049998
MAR01924 | cholesterol + STAR -> cholesterol-STAR | cytosol | - | STARD7 or STARD8 or STARD13 or STAR or STARD9 or STARD4 or STARD5 or STARD6 or STARD10 | 15897605 Closed in the default model.
MAR01926 | cholesterol-STAR -> cholesterol + STAR | mitochondria | - | - | 16973755 Closed in the default model.
MAR01927 | cholesterol + H+ + NADPH + O2 -> 22beta-hydroxycholesterol + H2O + NADP+ | mitochondria | 1.14.13.- | COQ6 or CYP2E1 or CYP4V2 | 9578606, 3024157 Closed in the default model.
MAR01928 | 22beta-hydroxycholesterol + H+ + NADPH + O2 -> 20alpha,22beta dihydroxycholesterol + H2O + NADP+ | mitochondria | 1.14.15.16 | CYP11A1 | 3024157, 9578606 Closed in the default model.
MAR01929 | 20alpha,22beta dihydroxycholesterol + H+ + NADPH + O2 -> 2 H2O + isocaproic-aldehyde + NADP+ + pregnenolone | mitochondria | 1.14.15.16 | CYP11A1 | 9578606, 3024157 Closed in the default model.
MAR07935 | cholesterol + H+ + NADPH + 2 O2 -> 2 H2O + isocaproic-aldehyde + NADP+ + pregnenolone | mitochondria | 1.14.15.6 | CYP11A1 | -
Formation of 21-hydroxypregnenolone | H+ + NADPH + O2 + pregnenolone -> 21-hydroxypregnenolone + H2O + NADP+ | cytosol | 1.14.99.10 | CYP21A2 | - Closed in the default model.
Formation of 11-deoxycorticosterone | 21-hydroxypregnenolone + NAD+ -> 11-deoxycorticosterone + H+ + NADH | cytosol | 1.1.1.145, 5.3.3.1 | HSD3B1 or HSD3B2 | - Closed in the default model.
MAR01948 | 17alpha-hydroxypregnenolone + H+ + NADPH + O2 -> 17alpha,21-dihydroxypregnenolone + H2O + NADP+ | cytosol | 1.14.99.10 | CYP21A2 | - Closed in the default model.
MAR01949 | 17alpha,21-dihydroxypregnenolone + NAD+ -> 11-deoxycortisol + H+ + NADH | cytosol | 1.1.1.145, 5.3.3.1 | HSD3B1 or HSD3B2 | - Closed in the default model.
MAR01990 | cortisol + H2O + NADP+ -> 21-deoxycortisol + H+ + NADPH + O2 | cytosol | 1.14.99.10 | CYP21A2 | - Closed in the default model.
MAR01991 | 21-deoxycortisol + H2O + NADP+ -> 11beta-hydroxyprogesterone + H+ + NADPH + O2 | cytosol | 1.14.99.9 | CYP17A1 | - Closed in the default model.
MAR01992 | 11beta-hydroxyprogesterone + H+ + NADPH + O2 -> corticosterone + H2O + NADP+ | cytosol | 1.14.99.10 | CYP21A2 | -
MAR02003 | 3alpha-hydroxy-5alpha-pregnan-20-one + NADP+ <-> 5alpha-pregnane-3,20-dione + H+ + NADPH | cytosol | 1.1.1.213 | AKR1C2 or AKR1C1 or AKR1C3 or AKR1C4 | -
MAR02002 | 5alpha-pregnane-3,20-dione + NADP+ <-> H+ + NADPH + progesterone | cytosol | 1.3.1.30 | SRD5A3 or SRD5A1 or SRD5A2 | -
MAR01993 | H+ + NADPH + O2 + progesterone -> 11beta-hydroxyprogesterone + H2O + NADP+ | cytosol | 1.14.15.4 | CYP11B1 or CYP11B2 | -
MAR02007 | H+ + NADPH + O2 + progesterone -> 11-deoxycorticosterone + H2O + NADP+ | cytosol | 1.14.99.10 | CYP21A2 | 3487786, 3038528
MAR07976 | H+ + NADPH + progesterone -> 20alpha-hydroxy-4-pregnen-3-one + NADP+ | cytosol | - | AKR1C1 | -
MAR10066 | 20alpha-hydroxy-4-pregnen-3-one + NAD+ -> H+ + NADH + progesterone | cytosol | - | AKR1C1 | 11013348, 6935192, 10557352, 8172618
MAR02004 | 5alpha-pregnane-3,20-dione + H+ + NADH <-> allopregnanolone + NAD+ | cytosol | 1.1.1.50 | AKR1C4 | 12416991
MAR02005 | allopregnanolone + H+ + NADH + O2 -> 21-hydroxyallopregnanolone + H2O + NAD+ | cytosol | 1.14.99.10 | CYP21A2 | 12376740
MAR02009 | 11-deoxycorticosterone + H+ + NADPH + O2 -> corticosterone + H2O + NADP+ | mitochondria | 1.14.15.4 | CYP11B1 or CYP11B2 | 2592361, 1741400 Closed in the default model.
MAR02010 | corticosterone + H+ + NADPH + O2 -> 18-hydroxycorticosterone + H2O + NADP+ | mitochondria | 1.14.15.5 | CYP11B2 | 2592361, 2256920 Closed in the default model.
MAR02011 | 18-hydroxycorticosterone + H+ + NADPH + O2 -> aldosterone + 2 H2O + NADP+ | mitochondria | 1.14.15.5 | CYP11B2 | 2592361, 2256920 Closed in the default model.
MAR04766 | bilirubin + 2 UDP-glucuronate -> bilirubin-bisglucuronoside + 2 UDP | endoplasmic reticulum | 2.4.1.17 | UGT2B10 or UGT2A3 or UGT2B28 or UGT3A1 or UGT2B4 or UGT1A6 or UGT3A2 or UGT2B7 or UGT2A1 or UGT2B15 or UGT2B17 or UGT2B11 or UGT1A5 or UGT1A9 or UGT1A1 or UGT1A8 or UGT1A10 or UGT1A3 or UGT1A7 or UGT1A4 | 10575553, 12920162, 16399341 Closed in the default model.
MAR06795 | 2 3,5-diiodo-L-tyrosine + H2O2 -> dehydroalanine + 2 H2O + thyroxine | cytosol | 1.11.1.8 | TPO | - Closed in the default model.
MAR06796 | 3,5-diiodo-L-tyrosine + 3-iodo-L-tyrosine + H2O2 -> dehydroalanine + 2 H2O + triiodothyronine | cytosol | 1.11.1.8 | TPO | - Closed in the default model.
MAR07930 | NAD+ + pregnenolone -> H+ + NADH + progesterone | cytosol | 5.3.3.1 | HSD3B1 or HSD3B2 | - Closed in the default model.
MAR07934 | 11-deoxycorticosterone + H+ + NADPH + 2 O2 -> aldosterone + 2 H2O + NADP+ | mitochondria | 1.14.15.5 | CYP11B2 | -
MAR07936 | 17alpha-hydroxypregnenolone + H+ + NADPH + 0.5 O2 -> acetaldehyde + dehydroepiandrosterone + H2O + NADP+ | endoplasmic reticulum | 1.14.99.9 | CYP17A1 | - Closed in the default model.
MAR07954 | dehydroepiandrosterone + NAD+ -> 4-androstene-3,17-dione + H+ + NADH | endoplasmic reticulum | 5.3.3.1 | HSD3B1 or HSD3B2 | -
MAR07940 | 4-androstene-3,17-dione + NADPH + 2 O2 -> estrone + formate + 2 H2O + NADP+ | endoplasmic reticulum | - | CYP3A43 or CYP2D6 or CYP3A5 or CYP2C18 or CYP2E1 or CYP2J2 or CYP19A1 or CYP1B1 or CYP2C9 or CYP2C8 or CYP1A1 or CYP1A2 or CYP4B1 or CYP2U1 or CYP3A4 or CYP3A7 or CYP2S1 or CYP4F11 or CYP4Z1 or CYP4F12 or CYP4X1 or CYP4F8 or CYP2B6 or CYP2F1 or CYP2A13 or CYP2A7 or CYP2A6 or CYP3A7-CYP3A51P | - Closed in the default model.
MAR07962 | estrone + UDP-glucuronate -> estrone-glucuronide + UDP | endoplasmic reticulum | 2.4.1.17 | UGT1A1 or UGT1A8 or UGT1A10 | - Closed in the default model.
MAR07968 | estrone + H+ + NADH -> estradiol-17beta + NAD+ | endoplasmic reticulum | 1.1.1.62, 1.1.1.64 | HSD17B6 or HSD17B2 or HSD17B1 or HSD17B7 or HSD17B12 or HSD17B11 or HSD17B8 | - Closed in the default model.
MAR07648 | estradiol-17beta + UDP-glucuronate -> estradiol-17beta 3-glucuronide + UDP | endoplasmic reticulum | 2.4.1.17 | UGT2B10 or UGT2A3 or UGT2B28 or UGT3A1 or UGT2B4 or UGT1A6 or UGT3A2 or UGT2B7 or UGT2A1 or UGT2B15 or UGT2B17 or UGT2B11 or UGT1A5 or UGT1A9 or UGT1A1 or UGT1A8 or UGT1A10 or UGT1A3 or UGT1A7 or UGT1A4 | -
ESTRr | estradiol-17beta + H+ + NADPH + O2 -> estriol + H2O + NADP+ | endoplasmic reticulum | - | - | - Closed in the default model.
MAR07984 | estriol + UDP-glucuronate -> 16-glucuronide-estriol + UDP | endoplasmic reticulum | 2.4.1.17 | UGT2B28 or UGT2B4 or UGT1A1 or UGT1A8 or UGT1A10 | -
MAR02041 | estrone [endoplasmic reticulum] + H+ [cytosol] + NADPH [endoplasmic reticulum] -> estradiol-17beta [endoplasmic reticulum] + NADP+ [endoplasmic reticulum] | several | 1.1.1.62, 1.1.1.64 | HSD17B6 or HSD17B2 or HSD17B1 or HSD17B7 or HSD17B12 or HSD17B11 or HSD17B8 | 19027824 Closed in the default model.
Testicular 17-Beta-Hydroxysteroid Dehydrogenase | estrone + H+ + NADPH -> estradiol-17beta + NADP+ | endoplasmic reticulum | 1.1.1.62 | HSD17B7 | 12732193
MAR07955 | 4-androstene-3,17-dione + H+ + NADH -> NAD+ + testosterone | endoplasmic reticulum | 1.1.1.239 | HSD17B6 or HSD17B2 or HSD17B8 | - Closed in the default model.
MAR07941 | NADPH + 2 O2 + testosterone -> estradiol-17beta + formate + 2 H2O + NADP+ | endoplasmic reticulum | - | CYP3A43 or CYP2D6 or CYP3A5 or CYP2C18 or CYP2E1 or CYP2J2 or CYP19A1 or CYP1B1 or CYP2C9 or CYP2C8 or CYP1A1 or CYP1A2 or CYP4B1 or CYP2U1 or CYP3A4 or CYP3A7 or CYP2S1 or CYP4F11 or CYP4Z1 or CYP4F12 or CYP4X1 or CYP4F8 or CYP2B6 or CYP2F1 or CYP2A13 or CYP2A7 or CYP2A6 or CYP3A7-CYP3A51P | - Closed in the default model.
MAR07957 | H+ + NADPH + O2 + testosterone -> 19-hydroxytestosterone + H2O + NADP+ | endoplasmic reticulum | 1.14.14.1 | CYP3A43 or CYP2D6 or CYP3A5 or CYP2C18 or CYP2E1 or CYP2J2 or CYP19A1 or CYP1B1 or CYP2C9 or CYP2C8 or CYP1A1 or CYP1A2 or CYP4B1 or CYP2U1 or CYP3A4 or CYP3A7 or CYP2C19 or CYP2S1 or CYP4F11 or CYP4Z1 or CYP4F12 or CYP4X1 or CYP4F8 or CYP2B6 or CYP2F1 or CYP2A13 or CYP2A7 or CYP2A6 or CYP3A7-CYP3A51P | - Closed in the default model.
MAR07958 | H+ + NADPH + O2 + testosterone -> 6beta-hydroxytestosterone + H2O + NADP+ | endoplasmic reticulum | 1.14.14.1 | CYP3A7 or CYP3A7-CYP3A51P | - Closed in the default model.
MAR07959 | testosterone + UDP-glucuronate -> testosterone glucuronide + UDP | endoplasmic reticulum | 2.4.1.17 | UGT2B28 or UGT2B7 or UGT2B17 or UGT1A1 or UGT1A8 or UGT1A10 | -
MAR07939 | 17alpha-hydroxypregnenolone + NAD+ -> 17alpha-hydroxyprogesterone + H+ + NADH | endoplasmic reticulum | 5.3.3.1 | HSD3B1 or HSD3B2 | - Closed in the default model.
MAR07928 | 17alpha-hydroxyprogesterone + H+ + NADPH + O2 -> 11-deoxycortisol + H2O + NADP+ | endoplasmic reticulum | 1.14.99.10 | CYP21A2 | -
MAR07938 | 17alpha-hydroxyprogesterone + H+ + NADPH + 0.5 O2 -> 4-androstene-3,17-dione + acetaldehyde + H2O + NADP+ | endoplasmic reticulum | 1.14.99.9 | CYP17A1 | - Closed in the default model.
MAR07942 | cortisone + H+ + NADPH -> cortisol + NADP+ | endoplasmic reticulum | 1.1.1.146 | HSD11B1 | - Closed in the default model.
MAR07943 | cortisone + H+ + NADH <-> cortisol + NAD+ | endoplasmic reticulum | 1.1.1.- | HSD11B2 | -
RE2768R | cortisol + H+ + NADPH -> 11beta-hydroxyandrost-4-ene-3,17-dione + acetaldehyde + H2O + NADP+ | endoplasmic reticulum | 2.3.1.65 | CYP17A1 | 10049998
MAR07945 | estrone 3-sulfate + H2O -> estrone + H+ + sulfate | endoplasmic reticulum | 3.1.6.2 | STS | -
MAR07948 | H2O + pregnenolone sulfate -> H+ + pregnenolone + sulfate | endoplasmic reticulum | 3.1.6.2 | STS | -
MAR07931 | NAD+ + pregnenolone -> H+ + NADH + progesterone | endoplasmic reticulum | 5.3.3.1 | HSD3B1 or HSD3B2 | - Closed in the default model.
MAR07932 | H+ + NADPH + O2 + progesterone -> 11-deoxycorticosterone + H2O + NADP+ | endoplasmic reticulum | 1.14.99.10 | CYP21A2 | - Closed in the default model.
MAR07937 | H+ + NADPH + O2 + progesterone -> 17alpha-hydroxyprogesterone + H2O + NADP+ | endoplasmic reticulum | 1.14.99.9 | CYP17A1 | - Closed in the default model.
MAR07950 | cholesterol-sulfate + H2O -> cholesterol + H+ + sulfate | endoplasmic reticulum | 3.1.6.2 | STS | -
MAR07952 | dehydroepiandrosterone sulfate + H2O -> dehydroepiandrosterone + H+ + sulfate | endoplasmic reticulum | 3.1.6.2 | STS | -
MAR07965 | androsterone + UDP-glucuronate -> androsterone-glucuronide + UDP | endoplasmic reticulum | 2.4.1.17 | UGT2B28 or UGT2B7 or UGT2B17 or UGT1A1 or UGT1A8 or UGT1A10 | -
MAR07970 | androsterone + H+ + NADPH + 1.5 O2 -> 16alpha-hydroxydehydroepiandrosterone + 2 H2O + NADP+ | endoplasmic reticulum | 1.1.1.270 | HSD17B7 | -
MAR07971 | 16alpha-hydroxydehydroepiandrosterone + H+ + NADH -> 5alpha-androstane-3,17-dione + H2O + NAD+ | endoplasmic reticulum | 5.3.3.1 | HSD3B1 or HSD3B2 | - Closed in the default model.
MAR07972 | 16alpha-hydroxydehydroepiandrosterone + H+ + NADPH -> 5alpha-androstane-3,17-dione + H2O + NADP+ | endoplasmic reticulum | 5.3.3.1 | HSD3B1 or HSD3B2 | - Closed in the default model.
MAR07973 | 17alpha-hydroxypregnenolone + NAD+ -> 17alpha-hydroxyprogesterone + H+ + NADH | cytosol | 5.3.3.1 | HSD3B1 or HSD3B2 | - Closed in the default model.
MAR01989 | 17alpha-hydroxyprogesterone + H+ + NADPH + O2 -> 21-deoxycortisol + H2O + NADP+ | cytosol | 1.14.15.4 | CYP11B1 or CYP11B2 | - Closed in the default model.
MAR07974 | 5-alpha-dihydrotestosterone + PAPS -> 5alpha-dihydrotestosterone-sulfate + H+ + PAP | cytosol | 2.8.2.14 | SULT2A1 | - Closed in the default model.
MAR07978 | PAPS + testosterone -> H+ + PAP + testosterone sulfate | cytosol | 2.8.2.14 | SULT2A1 | - Closed in the default model.
MAR07980 | etiocholanolone + UDP-glucuronate -> etiocholan-3alpha-ol-17-one 3-glucuronide + UDP | endoplasmic reticulum | 2.4.1.17 | UGT1A1 or UGT1A8 or UGT1A10 | -
MAR07987 | 5-alpha-dihydrotestosterone + UDP-glucuronate -> 5alpha-dihydrotestosterone-glucuronide + UDP | endoplasmic reticulum | 2.4.1.17 | UGT2B28 or UGT2B4 or UGT1A1 or UGT1A8 or UGT1A10 | -
UDP-Glucuronosyltransferase 1-10 Precursor, Microsomal | bilirubin + UDP-glucuronate -> bilirubin-monoglucuronoside + UDP | endoplasmic reticulum | 2.4.1.17 | UGT1A8 | 7945246 Closed in the default model.
Hydroxylation of Androst-4-Ene-3, 17-Dione | 4-androstene-3,17-dione + H+ + NADPH + O2 -> H2O + NADP+ + 19-Hydroxyandrost-4-Ene-3,17-Dione | cytosol | 1.14.14.1 | CYP2D6 | 21962087 Closed in the default model.
ESTR2r | 16alpha-hydroxyestrone + H+ + NADH -> estriol + NAD+ | endoplasmic reticulum | 6.2.1.2 | - | - Closed in the default model.

Genes: ACAA1, EHHADH, HSD17B4, HSD17B10, HADHA, HADH, STS, STARD7, STARD8, STARD13, STAR, STARD9, STARD4, STARD5, STARD6, STARD10, COQ6, CYP2E1, CYP4V2, CYP11A1, CYP21A2, HSD3B1, HSD3B2, CYP11B1, CYP11B2, CYP17A1, SRD5A3, SRD5A1, SRD5A2, AKR1C2, AKR1C1, AKR1C3, AKR1C4, UGT2B10, UGT2A3, UGT2B28, UGT3A1, UGT2B4, UGT1A6, UGT3A2, UGT2B7, UGT2A1, UGT2B15, UGT2B17, UGT2B11, UGT1A5, UGT1A9, UGT1A1, UGT1A8, UGT1A10, UGT1A3, UGT1A7, UGT1A4, TPO, CYP3A43, CYP2D6, CYP3A5, CYP2C18, CYP2J2, CYP19A1, CYP1B1, CYP2C9, CYP2C8, CYP1A1, CYP1A2, CYP4B1, CYP2U1, CYP3A4, CYP3A7, CYP2S1, CYP4F11, CYP4Z1, CYP4F12, CYP4X1, CYP4F8, CYP2B6, CYP2F1, CYP2A13, CYP2A7, CYP2A6, CYP3A7-CYP3A51P, HSD11B1, HSD11B2, HSD17B6, HSD17B2, HSD17B8, CYP2C19, HSD17B1, HSD17B7, HSD17B12, HSD17B11, SULT2A1